Glutamate metabolism in an organism or community that the file does not name
Subsystem of SRR9275126.asm1 (Gibbons-Lab/2021_microbiome_course_data), a genome-scale metabolic model of an organism or community that the file does not name. It holds 8 reactions and 16 genes.
The model file names no subsystems; reactions are grouped by the subsystem or pathway that their identifiers have in BiGG, VMH, KEGG or MetaCyc, so a group may be only a fragment of its pathway.

1. Glutaminase (GLUNpp), EC 1.4.1.13, 1.4.7.1, 3.5.1.2, 3.5.1.38, 4.3.3.6, 6.3.4.2, 6.3.5.2, 6.3.5.4, 6.3.5.5
   L-Glutamine + H2O → L-Glutamate + Ammonium  (periplasm)
   Genes: k141_114_78 or k141_132_13

2. Glutamine synthetase (GLNS), EC 6.3.1.2
   ATP + L-Glutamate + Ammonium → ADP + L-Glutamine + H+ + Phosphate  (cytosol)
   Genes: k141_99_75

3. Glutaminase (GLUN), EC 1.4.1.13, 1.4.7.1, 3.5.1.2, 3.5.1.38, 4.3.3.6, 6.3.4.2, 6.3.5.2, 6.3.5.4, 6.3.5.5
   L-Glutamine + H2O → L-Glutamate + Ammonium  (cytosol)
   Genes: k141_114_44 or k141_114_45 or k141_114_72 or k141_122_145 or k141_122_188 or k141_132_13 or k141_29_57 or k141_73_118

4. Glutamate Decarboxylase (GLUDC), EC 4.1.1.15
   L-Glutamate + H+ → 4-Aminobutanoate + CO2  (cytosol)
   Genes: k141_111_312 or k141_73_117

5. Glutamate dehydrogenase  NAD (GLUDxi), EC 1.4.1.2, 1.4.1.3, 1.4.1.4
   L-Glutamate + H2O + NAD+ ⇌ 2-Oxoglutarate + H+ + NADH + Ammonium  (cytosol)
   Genes: k141_92_171

6. Glutamate dehydrogenase (NADP) (GLUDy), EC 1.4.1.13, 1.4.1.3, 1.4.1.4
   L-Glutamate + H2O + NADP+ ⇌ 2-Oxoglutarate + H+ + NADPH + Ammonium  (cytosol)
   Genes: k141_92_171 or (k141_114_48 and k141_122_145)

7. Glutamate synthase  NADH2 (GLUSx), EC 1.4.1.14
   2-Oxoglutarate + L-Glutamine + H+ + NADH → 2 L-Glutamate + NAD+  (cytosol)
   Genes: k141_114_48 or k141_122_145 or k141_18_47 or (k141_114_48 and k141_114_49)

8. Glutamate synthase (NADPH) (GLUSy), EC 1.4.1.13
   2-Oxoglutarate + L-Glutamine + H+ + NADPH → 2 L-Glutamate + NADP+  (cytosol)
   Genes: k141_114_48 or k141_122_145 or k141_18_47 or (k141_114_48 and k141_114_49) or (k141_114_48 and k141_122_145)

Genes: k141_99_75, k141_111_312, k141_73_117, k141_92_171, k141_114_48, k141_122_145, k141_114_44, k141_114_45, k141_114_72, k141_122_188, k141_132_13, k141_29_57, k141_73_118, k141_114_78, k141_18_47, k141_114_49